One subsystem of 585530.3 (emmamglass/ProbioticsAndWomensHealth), a genome-scale metabolic model of Brevibacterium mcbrellneri ATCC 49030: 3 reactions and 2 genes.
The model file names no subsystems; reactions are grouped by the subsystem or pathway that their identifiers have in BiGG, VMH, KEGG or MetaCyc, so a group may be only a fragment of its pathway.
Gene identifiers with a prefix, such as kphy:AOZ06_28495, appear to be sequence matches in KEGG and can belong to other species.

1. R09307
   (S)-Hemiketal → (S)-4-(3'-acetyl-5'-hydroxy-4'-oxo-1',4'-dihydronapthalen-2'-yl)-3-hydroxybutanoate  (cytosol)
   Genes: kphy:AOZ06_28495

2. R09308, EC 4.2.1.-
   (S)-Hemiketal → (S)-DNPA + H2O  (cytosol)
   Genes: kphy:AOZ06_28495

3. rxn04527
   (S)-DNPA + 2 H+ ⇌ 5-Deoxodihydrokalafungin  (cytosol)
   Genes: sdv:BN159_2506

Genes: kphy:AOZ06_28495, sdv:BN159_2506

Subsystem: Biosynthesis of type II polyketide products